180332.6 (emmamglass/ProbioticsAndWomensHealth): Streptomycin biosynthesis
Organism: Robinsoniella peoriensis
7 reactions and 49 genes.
The model file names no subsystems; reactions are grouped by the subsystem or pathway that their identifiers have in BiGG, VMH, KEGG or MetaCyc, so a group may be only a fragment of its pathway.
Gene identifiers with a prefix, such as aqt:FN924_18570, appear to be sequence matches in KEGG and can belong to other species.

reaction | equation | compartment | EC | gene rule | PMID
Hexokinase | ATP + D-Glucose ⇌ ADP + H+ + D-glucose-6-phosphate | cytosol | 2.7.1.1, 2.7.1.2 | aqt:FN924_18570 or rgu:A4W93_04245 or bce:BC0441 or kst:KSMBR1_0164 or byl:A4V09_23130 or bprm:CL3_21060 or mas:Mahau_1834 or gym:GYMC10_4090 or myl:C3E77_01360 or bmv:BMASAVP1_A0778 or dth:DICTH_1572 or paen:P40081_06570 or vir:X953_16680 or plw:D5F53_09795 or grc:GI584_20220 or nmk:CHR53_03970 or blab:EYS05_10340 or cbe:Cbei_4565 or chy:CHY_0270 or vil:CFK37_10350 or rdp:RD2015_3675 or lgy:T479_08730 or aon:DEH84_11885 | -
Dttp:Alpha-D-Glucose-1-Phosphate Thymidylyltransferase | TTP + Glucose-1-phosphate ⇌ PPi + dTDPglucose | cytosol | 2.7.7.24 | rum:CK1_17740 or rob:CK5_33660 or cls:CXIVA_25370 or eel:EUBELI_00087 | -
Dtdp-Glucose 4,6-Dehydratase | dTDPglucose → dTDP-4-oxo-6-deoxy-D-glucose + H2O | cytosol | 4.2.1.46 | era:ERE_08960 or ehl:EHLA_0295 or rgn:RGna_17560 | -
dTDP-4-dehydro-6-deoxy-D-glucose 3,5-epimerase | dTDP-4-oxo-6-deoxy-D-glucose ⇌ dTDP-4-oxo-L-rhamnose | cytosol | 5.1.3.13 | rgn:RGna_17570 | -
Dtdp-4-Dehydrorhamnose Reductase | dTDP-4-oxo-L-rhamnose + NADPH + H+ ⇌ dTDP-rhamnose + NADP | cytosol | 1.1.1.133 | bpb:bpr_I2582 or csci:HDCHBGLK_03607 | -
Myo-Inositol-1(Or 4)-Monophosphatase | Inositol 3-phosphate + H2O → Phosphate + L-Inositol | cytosol | 3.1.3.25 | rto:RTO_29960 | -
myo-Inositol:NAD+ 2-oxidoreductase | L-Inositol + NAD ⇌ 2-Inosose + NADH + H+ | cytosol | 1.1.1.18 | gst:HW35_12535 or byl:A4V09_23355 or byl:A4V09_01405 or gtn:GTNG_1817 or csh:Closa_3962 or msv:Mesil_2654 or pgp:CUJ91_12460 or rbs:RHODOSMS8_03780 or hhl:Halha_2506 or cthd:CDO33_05895 or obj:EIO64_14160 or psyh:D0S48_10475 or lwa:SAMEA4504053_1099 or lgn:ABM34_10260 or ttr:Tter_1526 | -

Genes: aqt:FN924_18570, rgu:A4W93_04245, bce:BC0441, kst:KSMBR1_0164, byl:A4V09_23130, bprm:CL3_21060, mas:Mahau_1834, gym:GYMC10_4090, myl:C3E77_01360, bmv:BMASAVP1_A0778, dth:DICTH_1572, paen:P40081_06570, vir:X953_16680, plw:D5F53_09795, grc:GI584_20220, nmk:CHR53_03970, blab:EYS05_10340, cbe:Cbei_4565, chy:CHY_0270, vil:CFK37_10350, rdp:RD2015_3675, lgy:T479_08730, aon:DEH84_11885, gst:HW35_12535, byl:A4V09_23355, byl:A4V09_01405, gtn:GTNG_1817, csh:Closa_3962, msv:Mesil_2654, pgp:CUJ91_12460, rbs:RHODOSMS8_03780, hhl:Halha_2506, cthd:CDO33_05895, obj:EIO64_14160, psyh:D0S48_10475, lwa:SAMEA4504053_1099, lgn:ABM34_10260, ttr:Tter_1526, rum:CK1_17740, rob:CK5_33660, cls:CXIVA_25370, eel:EUBELI_00087, bpb:bpr_I2582, csci:HDCHBGLK_03607, era:ERE_08960, ehl:EHLA_0295, rgn:RGna_17560, rgn:RGna_17570, rto:RTO_29960